A KEGG organism pathway
Organism: Burkholderia pseudomallei 668 (Prokaryotes > Bacteria > Betaproteobacteria > Burkholderia)
The steps and any description are KEGG's general ones. This genome's genes are matched to them by orthology.

## Genes
mfd (BURPS668_2359): transcription-repair coupling factor [K03723; EC 5.6.2.4]
uvrA_1 (BURPS668_0594): excinuclease ABC, A subunit [K03701]
uvrA_2 (BURPS668_A0090): excinuclease ABC, A subunit [K03701]
uvrB (BURPS668_A0605): excinuclease ABC, B subunit [K03702]
uvrC (BURPS668_2769): excinuclease ABC, C subunit [K03703]
uvrD (BURPS668_1670): DNA helicase II [K03657; EC 5.6.2.4]
BURPS668_A0039: UvrD/REP helicase [K03657; EC 5.6.2.4]
polA (BURPS668_A2546): DNA-directed DNA polymerase [K02335; EC 2.7.7.7]
ligA (BURPS668_2442): DNA ligase (NAD(+)) [K01972; EC 6.5.1.2]
BURPS668_A1260: putative ATP-dependent helicase [K10844; EC 5.6.2.3]

Name of this pathway: Nucleotide excision repair - Burkholderia pseudomallei 668
KEGG pathway bpd03420
Class: Genetic Information Processing > Replication and repair
